KBase model GCF_000192745.1: Terpenoid backbone biosynthesis
Organism: Polymorphum gilvum SL003B-26A1
13 reactions and 7 genes.
The model file names no subsystems; reactions are grouped by the subsystem or pathway that their identifiers have in BiGG, VMH, KEGG or MetaCyc, so a group may be only a fragment of its pathway.

1. dimethyallyl diphosphate:NADP+ oxidoreductase, EC 1.17.1.2
   NADPH + H+ + 1-Hydroxy-2-methyl-2-butenyl 4-diphosphate => H2O + NADP + DMAPP  (cytosol)
   Genes: SL003B_RS17060

2. Isopentenyl-diphosphate delta3-delta2-isomerase, EC 5.3.3.2
   Isopentenyldiphosphate <=> DMAPP  (cytosol)
   Genes: SL003B_RS10235

3. Dimethylallyl-diphosphate:isopentenyl-diphosphate, EC 2.5.1.1
   Isopentenyldiphosphate + DMAPP => PPi + H+ + Geranyldiphosphate  (cytosol)
   Genes: SL003B_RS01055

4. Geranyl-diphosphate:isopentenyl-diphosphate geranyltrans-transferase, EC 2.5.1.10
   Isopentenyldiphosphate + Geranyldiphosphate => PPi + H+ + Farnesyldiphosphate  (cytosol)
   Genes: SL003B_RS01055

5. Undecaprenyl diphosphate synthase, EC 2.5.1.31
   8 Isopentenyldiphosphate + Farnesyldiphosphate <=> 8 PPi + 8 H+ + Bactoprenyl diphosphate  (cytosol)
   Genes: SL003B_RS10620

6. (2E,6E)-farnesyl-diphosphate:isopentenyl-diphosphate farnesyltranstransferase (adding 3 isopentenyl units), EC 2.5.1.83
   3 Isopentenyldiphosphate + Farnesyldiphosphate => 3 PPi + 3 H+ + all-trans-Hexaprenyl diphosphate  (cytosol)

7. 1-Deoxy-D-xylulose-5-phosphate isomeroreductase, EC 1.1.1.267
   NADP + 2-C-methyl-D-erythritol4-phosphate <=> NADPH + H+ + 1-deoxy-D-xylulose5-phosphate  (cytosol)
   Genes: SL003B_RS10630

8. 1-hydroxy-2-methyl-2-(E)-butenyl 4-diphosphate reductase (dmpp), EC 1.17.1.2
   NADH + H+ + 1-Hydroxy-2-methyl-2-butenyl 4-diphosphate => H2O + NAD + DMAPP  (cytosol)
   Genes: SL003B_RS17060

9. isopentenyl-diphosphate:NAD+ oxidoreductase, EC 1.17.1.2
   NADH + H+ + 1-Hydroxy-2-methyl-2-butenyl 4-diphosphate => H2O + NAD + Isopentenyldiphosphate  (cytosol)
   Genes: SL003B_RS17060

10. CTP: 2-C-Methyl-D-erythritol 4-phosphate cytidylyltransferase, EC 2.7.7.60
   CTP + 2-C-methyl-D-erythritol4-phosphate <=> PPi + 4--cytidine5-diphospho-2-C-methyl-D-erythritol  (cytosol)
   Genes: SL003B_RS11680

11. ATP:4-(Cytidine 5'-diphospho)-2-C-methyl-D-erythritol 2-phosphotransferase, EC 2.7.1.148
   ATP + 4--cytidine5-diphospho-2-C-methyl-D-erythritol <=> ADP + H+ + 2-phospho-4--cytidine5-diphospho-2-C-methyl-D-erythritol  (cytosol)
   Genes: SL003B_RS08120

12. 2-Phospho-4-(cytidine 5'-diphospho)-2-C-methyl-D-erythritol CMP-lyase (cyclizing), EC 4.6.1.12
   2-phospho-4--cytidine5-diphospho-2-C-methyl-D-erythritol <=> CMP + 2-C-methyl-D-erythritol2-4-cyclodiphosphate  (cytosol)
   Genes: SL003B_RS11680

13. isopentenyl-diphosphate:NAD(P)+ oxidoreductase, EC 1.17.1.2
   NADPH + H+ + 1-Hydroxy-2-methyl-2-butenyl 4-diphosphate => H2O + NADP + Isopentenyldiphosphate  (cytosol)
   Genes: SL003B_RS17060

Genes: SL003B_RS17060, SL003B_RS10630, SL003B_RS10235, SL003B_RS11680, SL003B_RS08120, SL003B_RS01055, SL003B_RS10620